One subsystem of GCA_900200035.1 (dienerlab/2026_strain_course), a genome-scale metabolic model of an organism or community that the file does not name: 4 reactions and 1 gene.

- O2 + 2 Choline -> 2 H2O + 2 Betaine aldehyde in the cytosol. Choline:oxygen 1-oxidoreductase (EC 1.1.3.17), encoded by FZTC01000015_1_515.
- H2O + O2 + Betaine aldehyde -> H+ + H2O2 + BET in the cytosol. betaine aldehyde:oxygen oxidoreductase (EC 1.1.3.17), encoded by FZTC01000015_1_515.
- O2 + Choline -> H2O2 + Betaine aldehyde in the cytosol. Choline:oxygen 1-oxidoreductase (EC 1.1.3.17), encoded by FZTC01000015_1_515.
- H2O + 2 O2 + Choline -> H+ + 2 H2O2 + BET in the cytosol. choline oxidase (EC 1.1.3.17), encoded by FZTC01000015_1_515.

Subsystem: choline degradation II